Terpenoid backbone biosynthesis in Ligilactobacillus ruminis ATCC 25644
Subsystem of Lactobacillus ruminis ATCC 25644 (Tjmoutinho/Lactobacillus), a genome-scale metabolic model of Ligilactobacillus ruminis ATCC 25644. It holds 9 reactions and 8 genes.
The model file names no subsystems; reactions are grouped by the subsystem or pathway that their identifiers have in BiGG, VMH, KEGG or MetaCyc, so a group may be only a fragment of its pathway.

1. ATP:(R)-mevalonate 5-phosphotransferase (rxn01607_c), EC 2.7.1.36
   ATP + Mevalonic acid <=> ADP + H+ + 5-phosphomevalonate  (cytosol)
   Genes: 525362_._3_._peg_._925 or 525362_._3_._peg_._621

2. ATP:(R)-5-phosphomevalonate phosphotransferase (rxn02322_c), EC 2.7.4.2
   ATP + H+ + 5-phosphomevalonate <=> ADP + 5-diphosphomevalonate  (cytosol)
   Genes: 525362_._3_._peg_._923

3. ATP:(R)-5-diphosphomevalonate carboxy-lyase (adding ATP; isopentenyl-diphosphate-forming) (rxn00829_c), EC 4.1.1.33
   ATP + 5-diphosphomevalonate => ADP + Phosphate + CO2 + Isopentenyldiphosphate  (cytosol)
   Genes: 525362_._3_._peg_._924

4. Isopentenyl-diphosphate delta3-delta2-isomerase (rxn00830_c), EC 5.3.3.2
   Isopentenyldiphosphate <=> DMAPP  (cytosol)
   Genes: 525362_._3_._peg_._922

5. Dimethylallyl-diphosphate:isopentenyl-diphosphate (rxn01213_c), EC 2.5.1.1
   Isopentenyldiphosphate + DMAPP => PPi + H+ + Geranyldiphosphate  (cytosol)
   Genes: 525362_._3_._peg_._858

6. Geranyl-diphosphate:isopentenyl-diphosphate geranyltrans-transferase (rxn01466_c), EC 2.5.1.10
   Isopentenyldiphosphate + Geranyldiphosphate => PPi + H+ + Farnesyldiphosphate  (cytosol)
   Genes: 525362_._3_._peg_._858 or 525362_._3_._peg_._858

7. Undecaprenyl diphosphate synthase (rxn09345_c), EC 2.5.1.31
   8 Isopentenyldiphosphate + Farnesyldiphosphate <=> 8 PPi + 8 H+ + Bactoprenyl diphosphate  (cytosol)
   Genes: 525362_._3_._peg_._879

8. (2E,6E)-farnesyl-diphosphate:isopentenyl-diphosphate farnesyltranstransferase (adding 3 isopentenyl units) (rxn13477_c), EC 2.5.1.83
   3 Isopentenyldiphosphate + Farnesyldiphosphate => 3 PPi + 3 H+ + all-trans-Hexaprenyl diphosphate  (cytosol)

9. (R)-Mevalonate:NAD+ oxidoreductase (CoA-acetylating) (rxn01500_c), EC 1.1.1.88
   2 NAD + CoA + Mevalonic acid <=> 2 NADH + 2 H+ + HMG-CoA  (cytosol)
   Genes: 525362_._3_._peg_._1850

Genes: 525362_._3_._peg_._922, 525362_._3_._peg_._924, 525362_._3_._peg_._925, 525362_._3_._peg_._621, 525362_._3_._peg_._1850, 525362_._3_._peg_._858, 525362_._3_._peg_._923, 525362_._3_._peg_._879